Cardiolipin synthase (gene CRLS1, UniProt Q9UJA2, HMDBP03379, locus 20p13-p12.3); also called CLS, Protein GCD10 homolog (part 35 of 79)

Organism: Homo sapiens

Pathways:
Cardiolipin Biosynthesis CL(i-12:0/18:2(9Z,11Z)/i-12:0/i-20:0) (SMP49244); Cardiolipin Biosynthesis CL(i-12:0/18:2(9Z,11Z)/i-12:0/i-21:0) (SMP49245); Cardiolipin Biosynthesis CL(i-12:0/18:2(9Z,11Z)/i-12:0/i-22:0) (SMP49246); Cardiolipin Biosynthesis CL(i-12:0/18:2(9Z,11Z)/i-12:0/i-24:0) (SMP49247); Cardiolipin Biosynthesis CL(i-12:0/18:2(9Z,11Z)/i-13:0/18:2(9Z,11Z)) (SMP49248); Cardiolipin Biosynthesis CL(i-12:0/18:2(9Z,11Z)/i-13:0/a-13:0) (SMP49249); Cardiolipin Biosynthesis CL(i-12:0/18:2(9Z,11Z)/i-13:0/a-15:0) (SMP49250); Cardiolipin Biosynthesis CL(i-12:0/18:2(9Z,11Z)/i-13:0/a-17:0) (SMP49251); Cardiolipin Biosynthesis CL(i-12:0/18:2(9Z,11Z)/i-13:0/a-21:0) (SMP49252); Cardiolipin Biosynthesis CL(i-12:0/18:2(9Z,11Z)/i-13:0/a-25:0) (SMP49253); Cardiolipin Biosynthesis CL(i-12:0/18:2(9Z,11Z)/i-13:0/i-12:0) (SMP49254); Cardiolipin Biosynthesis CL(i-12:0/18:2(9Z,11Z)/i-13:0/i-13:0) (SMP49255); Cardiolipin Biosynthesis CL(i-12:0/18:2(9Z,11Z)/i-13:0/i-14:0) (SMP49256); Cardiolipin Biosynthesis CL(i-12:0/18:2(9Z,11Z)/i-13:0/i-15:0) (SMP49257); Cardiolipin Biosynthesis CL(i-12:0/18:2(9Z,11Z)/i-13:0/i-16:0) (SMP49258); Cardiolipin Biosynthesis CL(i-12:0/18:2(9Z,11Z)/i-13:0/i-17:0) (SMP49259); Cardiolipin Biosynthesis CL(i-12:0/18:2(9Z,11Z)/i-13:0/i-18:0) (SMP49260); Cardiolipin Biosynthesis CL(i-12:0/18:2(9Z,11Z)/i-13:0/i-19:0) (SMP49261); Cardiolipin Biosynthesis CL(i-12:0/18:2(9Z,11Z)/i-13:0/i-20:0) (SMP49262); Cardiolipin Biosynthesis CL(i-12:0/18:2(9Z,11Z)/i-13:0/i-21:0) (SMP49263); Cardiolipin Biosynthesis CL(i-12:0/18:2(9Z,11Z)/i-13:0/i-22:0) (SMP49264); Cardiolipin Biosynthesis CL(i-12:0/18:2(9Z,11Z)/i-13:0/i-24:0) (SMP49265); Cardiolipin Biosynthesis CL(i-12:0/18:2(9Z,11Z)/i-14:0/18:2(9Z,11Z)) (SMP49266); Cardiolipin Biosynthesis CL(i-12:0/18:2(9Z,11Z)/i-14:0/a-13:0) (SMP49267); Cardiolipin Biosynthesis CL(i-12:0/18:2(9Z,11Z)/i-14:0/a-15:0) (SMP49268); Cardiolipin Biosynthesis CL(i-12:0/18:2(9Z,11Z)/i-14:0/a-17:0) (SMP49269); Cardiolipin Biosynthesis CL(i-12:0/18:2(9Z,11Z)/i-14:0/a-21:0) (SMP49270); Cardiolipin Biosynthesis CL(i-12:0/18:2(9Z,11Z)/i-14:0/a-25:0) (SMP49271); Cardiolipin Biosynthesis CL(i-12:0/18:2(9Z,11Z)/i-14:0/i-12:0) (SMP49272); Cardiolipin Biosynthesis CL(i-12:0/18:2(9Z,11Z)/i-14:0/i-13:0) (SMP49273); Cardiolipin Biosynthesis CL(i-12:0/18:2(9Z,11Z)/i-14:0/i-14:0) (SMP49274); Cardiolipin Biosynthesis CL(i-12:0/18:2(9Z,11Z)/i-14:0/i-15:0) (SMP49275); Cardiolipin Biosynthesis CL(i-12:0/18:2(9Z,11Z)/i-14:0/i-16:0) (SMP49276); Cardiolipin Biosynthesis CL(i-12:0/18:2(9Z,11Z)/i-14:0/i-17:0) (SMP49277); Cardiolipin Biosynthesis CL(i-12:0/18:2(9Z,11Z)/i-14:0/i-18:0) (SMP49278); Cardiolipin Biosynthesis CL(i-12:0/18:2(9Z,11Z)/i-14:0/i-19:0) (SMP49279); Cardiolipin Biosynthesis CL(i-12:0/18:2(9Z,11Z)/i-14:0/i-20:0) (SMP49280); Cardiolipin Biosynthesis CL(i-12:0/18:2(9Z,11Z)/i-14:0/i-21:0) (SMP49281); Cardiolipin Biosynthesis CL(i-12:0/18:2(9Z,11Z)/i-14:0/i-22:0) (SMP49282); Cardiolipin Biosynthesis CL(i-12:0/18:2(9Z,11Z)/i-14:0/i-24:0) (SMP49283); Cardiolipin Biosynthesis CL(i-12:0/18:2(9Z,11Z)/i-15:0/18:2(9Z,11Z)) (SMP49284); Cardiolipin Biosynthesis CL(i-12:0/18:2(9Z,11Z)/i-15:0/a-13:0) (SMP49285); Cardiolipin Biosynthesis CL(i-12:0/18:2(9Z,11Z)/i-15:0/a-15:0) (SMP49286); Cardiolipin Biosynthesis CL(i-12:0/18:2(9Z,11Z)/i-15:0/a-17:0) (SMP49287); Cardiolipin Biosynthesis CL(i-12:0/18:2(9Z,11Z)/i-15:0/a-21:0) (SMP49288); Cardiolipin Biosynthesis CL(i-12:0/18:2(9Z,11Z)/i-15:0/a-25:0) (SMP49289); Cardiolipin Biosynthesis CL(i-12:0/18:2(9Z,11Z)/i-15:0/i-12:0) (SMP49290); Cardiolipin Biosynthesis CL(i-12:0/18:2(9Z,11Z)/i-15:0/i-13:0) (SMP49291); Cardiolipin Biosynthesis CL(i-12:0/18:2(9Z,11Z)/i-15:0/i-14:0) (SMP49292); Cardiolipin Biosynthesis CL(i-12:0/18:2(9Z,11Z)/i-15:0/i-15:0) (SMP49293); Cardiolipin Biosynthesis CL(i-12:0/18:2(9Z,11Z)/i-15:0/i-16:0) (SMP49294); Cardiolipin Biosynthesis CL(i-12:0/18:2(9Z,11Z)/i-15:0/i-17:0) (SMP49295); Cardiolipin Biosynthesis CL(i-12:0/18:2(9Z,11Z)/i-15:0/i-18:0) (SMP49296); Cardiolipin Biosynthesis CL(i-12:0/18:2(9Z,11Z)/i-15:0/i-19:0) (SMP49297); Cardiolipin Biosynthesis CL(i-12:0/18:2(9Z,11Z)/i-15:0/i-20:0) (SMP49298); Cardiolipin Biosynthesis CL(i-12:0/18:2(9Z,11Z)/i-15:0/i-21:0) (SMP49299); Cardiolipin Biosynthesis CL(i-12:0/18:2(9Z,11Z)/i-15:0/i-22:0) (SMP49300); Cardiolipin Biosynthesis CL(i-12:0/18:2(9Z,11Z)/i-15:0/i-24:0) (SMP49301); Cardiolipin Biosynthesis CL(i-12:0/18:2(9Z,11Z)/i-16:0/18:2(9Z,11Z)) (SMP49302); Cardiolipin Biosynthesis CL(i-12:0/18:2(9Z,11Z)/i-16:0/a-13:0) (SMP49303); Cardiolipin Biosynthesis CL(i-12:0/18:2(9Z,11Z)/i-16:0/a-15:0) (SMP49304); Cardiolipin Biosynthesis CL(i-12:0/18:2(9Z,11Z)/i-16:0/a-17:0) (SMP49305); Cardiolipin Biosynthesis CL(i-12:0/18:2(9Z,11Z)/i-16:0/a-21:0) (SMP49306); Cardiolipin Biosynthesis CL(i-12:0/18:2(9Z,11Z)/i-16:0/a-25:0) (SMP49307); Cardiolipin Biosynthesis CL(i-12:0/18:2(9Z,11Z)/i-16:0/i-12:0) (SMP49308); Cardiolipin Biosynthesis CL(i-12:0/18:2(9Z,11Z)/i-16:0/i-13:0) (SMP49309); Cardiolipin Biosynthesis CL(i-12:0/18:2(9Z,11Z)/i-16:0/i-14:0) (SMP49310); Cardiolipin Biosynthesis CL(i-12:0/18:2(9Z,11Z)/i-16:0/i-15:0) (SMP49311); Cardiolipin Biosynthesis CL(i-12:0/18:2(9Z,11Z)/i-16:0/i-16:0) (SMP49312); Cardiolipin Biosynthesis CL(i-12:0/18:2(9Z,11Z)/i-16:0/i-17:0) (SMP49313); Cardiolipin Biosynthesis CL(i-12:0/18:2(9Z,11Z)/i-16:0/i-18:0) (SMP49314); Cardiolipin Biosynthesis CL(i-12:0/18:2(9Z,11Z)/i-16:0/i-19:0) (SMP49315); Cardiolipin Biosynthesis CL(i-12:0/18:2(9Z,11Z)/i-16:0/i-20:0) (SMP49316); Cardiolipin Biosynthesis CL(i-12:0/18:2(9Z,11Z)/i-16:0/i-21:0) (SMP49317); Cardiolipin Biosynthesis CL(i-12:0/18:2(9Z,11Z)/i-16:0/i-22:0) (SMP49318); Cardiolipin Biosynthesis CL(i-12:0/18:2(9Z,11Z)/i-16:0/i-24:0) (SMP49319); Cardiolipin Biosynthesis CL(i-12:0/18:2(9Z,11Z)/i-17:0/18:2(9Z,11Z)) (SMP49320); Cardiolipin Biosynthesis CL(i-12:0/18:2(9Z,11Z)/i-17:0/a-13:0) (SMP49321); Cardiolipin Biosynthesis CL(i-12:0/18:2(9Z,11Z)/i-17:0/a-15:0) (SMP49322); Cardiolipin Biosynthesis CL(i-12:0/18:2(9Z,11Z)/i-17:0/a-17:0) (SMP49323); Cardiolipin Biosynthesis CL(i-12:0/18:2(9Z,11Z)/i-17:0/a-21:0) (SMP49324); Cardiolipin Biosynthesis CL(i-12:0/18:2(9Z,11Z)/i-17:0/a-25:0) (SMP49325); Cardiolipin Biosynthesis CL(i-12:0/18:2(9Z,11Z)/i-17:0/i-12:0) (SMP49326); Cardiolipin Biosynthesis CL(i-12:0/18:2(9Z,11Z)/i-17:0/i-13:0) (SMP49327); Cardiolipin Biosynthesis CL(i-12:0/18:2(9Z,11Z)/i-17:0/i-14:0) (SMP49328); Cardiolipin Biosynthesis CL(i-12:0/18:2(9Z,11Z)/i-17:0/i-15:0) (SMP49329); Cardiolipin Biosynthesis CL(i-12:0/18:2(9Z,11Z)/i-17:0/i-16:0) (SMP49330); Cardiolipin Biosynthesis CL(i-12:0/18:2(9Z,11Z)/i-17:0/i-17:0) (SMP49331); Cardiolipin Biosynthesis CL(i-12:0/18:2(9Z,11Z)/i-17:0/i-18:0) (SMP49332); Cardiolipin Biosynthesis CL(i-12:0/18:2(9Z,11Z)/i-17:0/i-19:0) (SMP49333); Cardiolipin Biosynthesis CL(i-12:0/18:2(9Z,11Z)/i-17:0/i-20:0) (SMP49334); Cardiolipin Biosynthesis CL(i-12:0/18:2(9Z,11Z)/i-17:0/i-21:0) (SMP49335); Cardiolipin Biosynthesis CL(i-12:0/18:2(9Z,11Z)/i-17:0/i-22:0) (SMP49336); Cardiolipin Biosynthesis CL(i-12:0/18:2(9Z,11Z)/i-17:0/i-24:0) (SMP49337); Cardiolipin Biosynthesis CL(i-12:0/18:2(9Z,11Z)/i-18:0/18:2(9Z,11Z)) (SMP49338); Cardiolipin Biosynthesis CL(i-12:0/18:2(9Z,11Z)/i-18:0/a-13:0) (SMP49339); Cardiolipin Biosynthesis CL(i-12:0/18:2(9Z,11Z)/i-18:0/a-15:0) (SMP49340); Cardiolipin Biosynthesis CL(i-12:0/18:2(9Z,11Z)/i-18:0/a-17:0) (SMP49341); Cardiolipin Biosynthesis CL(i-12:0/18:2(9Z,11Z)/i-18:0/a-21:0) (SMP49342); Cardiolipin Biosynthesis CL(i-12:0/18:2(9Z,11Z)/i-18:0/a-25:0) (SMP49343); Cardiolipin Biosynthesis CL(i-12:0/18:2(9Z,11Z)/i-18:0/i-12:0) (SMP49344); Cardiolipin Biosynthesis CL(i-12:0/18:2(9Z,11Z)/i-18:0/i-13:0) (SMP49345); Cardiolipin Biosynthesis CL(i-12:0/18:2(9Z,11Z)/i-18:0/i-14:0) (SMP49346); Cardiolipin Biosynthesis CL(i-12:0/18:2(9Z,11Z)/i-18:0/i-15:0) (SMP49347); Cardiolipin Biosynthesis CL(i-12:0/18:2(9Z,11Z)/i-18:0/i-16:0) (SMP49348); Cardiolipin Biosynthesis CL(i-12:0/18:2(9Z,11Z)/i-18:0/i-17:0) (SMP49349); Cardiolipin Biosynthesis CL(i-12:0/18:2(9Z,11Z)/i-18:0/i-18:0) (SMP49350); Cardiolipin Biosynthesis CL(i-12:0/18:2(9Z,11Z)/i-18:0/i-19:0) (SMP49351); Cardiolipin Biosynthesis CL(i-12:0/18:2(9Z,11Z)/i-18:0/i-20:0) (SMP49352); Cardiolipin Biosynthesis CL(i-12:0/18:2(9Z,11Z)/i-18:0/i-21:0) (SMP49353); Cardiolipin Biosynthesis CL(i-12:0/18:2(9Z,11Z)/i-18:0/i-22:0) (SMP49354); Cardiolipin Biosynthesis CL(i-12:0/18:2(9Z,11Z)/i-18:0/i-24:0) (SMP49355); Cardiolipin Biosynthesis CL(i-12:0/18:2(9Z,11Z)/i-19:0/18:2(9Z,11Z)) (SMP49356); Cardiolipin Biosynthesis CL(i-12:0/18:2(9Z,11Z)/i-19:0/a-13:0) (SMP49357); Cardiolipin Biosynthesis CL(i-12:0/18:2(9Z,11Z)/i-19:0/a-15:0) (SMP49358); Cardiolipin Biosynthesis CL(i-12:0/18:2(9Z,11Z)/i-19:0/a-17:0) (SMP49359); Cardiolipin Biosynthesis CL(i-12:0/18:2(9Z,11Z)/i-19:0/a-21:0) (SMP49360); Cardiolipin Biosynthesis CL(i-12:0/18:2(9Z,11Z)/i-19:0/a-25:0) (SMP49361); Cardiolipin Biosynthesis CL(i-12:0/18:2(9Z,11Z)/i-19:0/i-12:0) (SMP49362); Cardiolipin Biosynthesis CL(i-12:0/18:2(9Z,11Z)/i-19:0/i-13:0) (SMP49363); Cardiolipin Biosynthesis CL(i-12:0/18:2(9Z,11Z)/i-19:0/i-14:0) (SMP49364); Cardiolipin Biosynthesis CL(i-12:0/18:2(9Z,11Z)/i-19:0/i-15:0) (SMP49365); Cardiolipin Biosynthesis CL(i-12:0/18:2(9Z,11Z)/i-19:0/i-16:0) (SMP49366); Cardiolipin Biosynthesis CL(i-12:0/18:2(9Z,11Z)/i-19:0/i-17:0) (SMP49367); Cardiolipin Biosynthesis CL(i-12:0/18:2(9Z,11Z)/i-19:0/i-18:0) (SMP49368); Cardiolipin Biosynthesis CL(i-12:0/18:2(9Z,11Z)/i-19:0/i-19:0) (SMP49369); Cardiolipin Biosynthesis CL(i-12:0/18:2(9Z,11Z)/i-19:0/i-20:0) (SMP49370); Cardiolipin Biosynthesis CL(i-12:0/18:2(9Z,11Z)/i-19:0/i-21:0) (SMP49371); Cardiolipin Biosynthesis CL(i-12:0/18:2(9Z,11Z)/i-19:0/i-22:0) (SMP49372); Cardiolipin Biosynthesis CL(i-12:0/18:2(9Z,11Z)/i-19:0/i-24:0) (SMP49373); Cardiolipin Biosynthesis CL(i-12:0/18:2(9Z,11Z)/i-20:0/18:2(9Z,11Z)) (SMP49374); Cardiolipin Biosynthesis CL(i-12:0/18:2(9Z,11Z)/i-20:0/a-13:0) (SMP49375); Cardiolipin Biosynthesis CL(i-12:0/18:2(9Z,11Z)/i-20:0/a-15:0) (SMP49376); Cardiolipin Biosynthesis CL(i-12:0/18:2(9Z,11Z)/i-20:0/a-17:0) (SMP49377); Cardiolipin Biosynthesis CL(i-12:0/18:2(9Z,11Z)/i-20:0/a-21:0) (SMP49378); Cardiolipin Biosynthesis CL(i-12:0/18:2(9Z,11Z)/i-20:0/a-25:0) (SMP49379); Cardiolipin Biosynthesis CL(i-12:0/18:2(9Z,11Z)/i-20:0/i-12:0) (SMP49380); Cardiolipin Biosynthesis CL(i-12:0/18:2(9Z,11Z)/i-20:0/i-13:0) (SMP49381); Cardiolipin Biosynthesis CL(i-12:0/18:2(9Z,11Z)/i-20:0/i-14:0) (SMP49382); Cardiolipin Biosynthesis CL(i-12:0/18:2(9Z,11Z)/i-20:0/i-15:0) (SMP49383); Cardiolipin Biosynthesis CL(i-12:0/18:2(9Z,11Z)/i-20:0/i-16:0) (SMP49384); Cardiolipin Biosynthesis CL(i-12:0/18:2(9Z,11Z)/i-20:0/i-17:0) (SMP49385); Cardiolipin Biosynthesis CL(i-12:0/18:2(9Z,11Z)/i-20:0/i-18:0) (SMP49386); Cardiolipin Biosynthesis CL(i-12:0/18:2(9Z,11Z)/i-20:0/i-19:0) (SMP49387); Cardiolipin Biosynthesis CL(i-12:0/18:2(9Z,11Z)/i-20:0/i-20:0) (SMP49388); Cardiolipin Biosynthesis CL(i-12:0/18:2(9Z,11Z)/i-20:0/i-21:0) (SMP49389); Cardiolipin Biosynthesis CL(i-12:0/18:2(9Z,11Z)/i-20:0/i-22:0) (SMP49390); Cardiolipin Biosynthesis CL(i-12:0/18:2(9Z,11Z)/i-20:0/i-24:0) (SMP49391); Cardiolipin Biosynthesis CL(i-12:0/18:2(9Z,11Z)/i-21:0/18:2(9Z,11Z)) (SMP49392); Cardiolipin Biosynthesis CL(i-12:0/18:2(9Z,11Z)/i-21:0/a-13:0) (SMP49393); Cardiolipin Biosynthesis CL(i-12:0/18:2(9Z,11Z)/i-21:0/a-15:0) (SMP49394); Cardiolipin Biosynthesis CL(i-12:0/18:2(9Z,11Z)/i-21:0/a-17:0) (SMP49395); Cardiolipin Biosynthesis CL(i-12:0/18:2(9Z,11Z)/i-21:0/a-21:0) (SMP49396); Cardiolipin Biosynthesis CL(i-12:0/18:2(9Z,11Z)/i-21:0/a-25:0) (SMP49397); Cardiolipin Biosynthesis CL(i-12:0/18:2(9Z,11Z)/i-21:0/i-12:0) (SMP49398); Cardiolipin Biosynthesis CL(i-12:0/18:2(9Z,11Z)/i-21:0/i-13:0) (SMP49399); Cardiolipin Biosynthesis CL(i-12:0/18:2(9Z,11Z)/i-21:0/i-14:0) (SMP49400); Cardiolipin Biosynthesis CL(i-12:0/18:2(9Z,11Z)/i-21:0/i-15:0) (SMP49401); Cardiolipin Biosynthesis CL(i-12:0/18:2(9Z,11Z)/i-21:0/i-16:0) (SMP49402); Cardiolipin Biosynthesis CL(i-12:0/18:2(9Z,11Z)/i-21:0/i-17:0) (SMP49403); Cardiolipin Biosynthesis CL(i-12:0/18:2(9Z,11Z)/i-21:0/i-18:0) (SMP49404); Cardiolipin Biosynthesis CL(i-12:0/18:2(9Z,11Z)/i-21:0/i-19:0) (SMP49405); Cardiolipin Biosynthesis CL(i-12:0/18:2(9Z,11Z)/i-21:0/i-20:0) (SMP49406); Cardiolipin Biosynthesis CL(i-12:0/18:2(9Z,11Z)/i-21:0/i-21:0) (SMP49407); Cardiolipin Biosynthesis CL(i-12:0/18:2(9Z,11Z)/i-21:0/i-22:0) (SMP49408); Cardiolipin Biosynthesis CL(i-12:0/18:2(9Z,11Z)/i-21:0/i-24:0) (SMP49409); Cardiolipin Biosynthesis CL(i-12:0/18:2(9Z,11Z)/i-22:0/18:2(9Z,11Z)) (SMP49410); Cardiolipin Biosynthesis CL(i-12:0/18:2(9Z,11Z)/i-22:0/a-13:0) (SMP49411); Cardiolipin Biosynthesis CL(i-12:0/18:2(9Z,11Z)/i-22:0/a-15:0) (SMP49412); Cardiolipin Biosynthesis CL(i-12:0/18:2(9Z,11Z)/i-22:0/a-17:0) (SMP49413); Cardiolipin Biosynthesis CL(i-12:0/18:2(9Z,11Z)/i-22:0/a-21:0) (SMP49414); Cardiolipin Biosynthesis CL(i-12:0/18:2(9Z,11Z)/i-22:0/a-25:0) (SMP49415); Cardiolipin Biosynthesis CL(i-12:0/18:2(9Z,11Z)/i-22:0/i-12:0) (SMP49416); Cardiolipin Biosynthesis CL(i-12:0/18:2(9Z,11Z)/i-22:0/i-13:0) (SMP49417); Cardiolipin Biosynthesis CL(i-12:0/18:2(9Z,11Z)/i-22:0/i-14:0) (SMP49418); Cardiolipin Biosynthesis CL(i-12:0/18:2(9Z,11Z)/i-22:0/i-15:0) (SMP49419); Cardiolipin Biosynthesis CL(i-12:0/18:2(9Z,11Z)/i-22:0/i-16:0) (SMP49420); Cardiolipin Biosynthesis CL(i-12:0/18:2(9Z,11Z)/i-22:0/i-17:0) (SMP49421); Cardiolipin Biosynthesis CL(i-12:0/18:2(9Z,11Z)/i-22:0/i-18:0) (SMP49422); Cardiolipin Biosynthesis CL(i-12:0/18:2(9Z,11Z)/i-22:0/i-19:0) (SMP49423); Cardiolipin Biosynthesis CL(i-12:0/18:2(9Z,11Z)/i-22:0/i-20:0) (SMP49424); Cardiolipin Biosynthesis CL(i-12:0/18:2(9Z,11Z)/i-22:0/i-21:0) (SMP49425); Cardiolipin Biosynthesis CL(i-12:0/18:2(9Z,11Z)/i-22:0/i-22:0) (SMP49426); Cardiolipin Biosynthesis CL(i-12:0/18:2(9Z,11Z)/i-22:0/i-24:0) (SMP49427); Cardiolipin Biosynthesis CL(i-12:0/18:2(9Z,11Z)/i-24:0/18:2(9Z,11Z)) (SMP49428); Cardiolipin Biosynthesis CL(i-12:0/18:2(9Z,11Z)/i-24:0/a-13:0) (SMP49429); Cardiolipin Biosynthesis CL(i-12:0/18:2(9Z,11Z)/i-24:0/a-15:0) (SMP49430); Cardiolipin Biosynthesis CL(i-12:0/18:2(9Z,11Z)/i-24:0/a-17:0) (SMP49431); Cardiolipin Biosynthesis CL(i-12:0/18:2(9Z,11Z)/i-24:0/a-21:0) (SMP49432); Cardiolipin Biosynthesis CL(i-12:0/18:2(9Z,11Z)/i-24:0/a-25:0) (SMP49433); Cardiolipin Biosynthesis CL(i-12:0/18:2(9Z,11Z)/i-24:0/i-12:0) (SMP49434); Cardiolipin Biosynthesis CL(i-12:0/18:2(9Z,11Z)/i-24:0/i-13:0) (SMP49435); Cardiolipin Biosynthesis CL(i-12:0/18:2(9Z,11Z)/i-24:0/i-14:0) (SMP49436); Cardiolipin Biosynthesis CL(i-12:0/18:2(9Z,11Z)/i-24:0/i-15:0) (SMP49437); Cardiolipin Biosynthesis CL(i-12:0/18:2(9Z,11Z)/i-24:0/i-16:0) (SMP49438); Cardiolipin Biosynthesis CL(i-12:0/18:2(9Z,11Z)/i-24:0/i-17:0) (SMP49439); Cardiolipin Biosynthesis CL(i-12:0/18:2(9Z,11Z)/i-24:0/i-18:0) (SMP49440); Cardiolipin Biosynthesis CL(i-12:0/18:2(9Z,11Z)/i-24:0/i-19:0) (SMP49441); Cardiolipin Biosynthesis CL(i-12:0/18:2(9Z,11Z)/i-24:0/i-20:0) (SMP49442); Cardiolipin Biosynthesis CL(i-12:0/18:2(9Z,11Z)/i-24:0/i-21:0) (SMP49443); Cardiolipin Biosynthesis CL(i-12:0/18:2(9Z,11Z)/i-24:0/i-22:0) (SMP49444); Cardiolipin Biosynthesis CL(i-12:0/18:2(9Z,11Z)/i-24:0/i-24:0) (SMP49445); Cardiolipin Biosynthesis CL(i-12:0/a-13:0/18:2(9Z,11Z)/18:2(9Z,11Z)) (SMP49446); Cardiolipin Biosynthesis CL(i-12:0/a-13:0/18:2(9Z,11Z)/a-13:0) (SMP49447); Cardiolipin Biosynthesis CL(i-12:0/a-13:0/18:2(9Z,11Z)/a-15:0) (SMP49448); Cardiolipin Biosynthesis CL(i-12:0/a-13:0/18:2(9Z,11Z)/a-17:0) (SMP49449); Cardiolipin Biosynthesis CL(i-12:0/a-13:0/18:2(9Z,11Z)/a-21:0) (SMP49450); Cardiolipin Biosynthesis CL(i-12:0/a-13:0/18:2(9Z,11Z)/a-25:0) (SMP49451); Cardiolipin Biosynthesis CL(i-12:0/a-13:0/18:2(9Z,11Z)/i-12:0) (SMP49452); Cardiolipin Biosynthesis CL(i-12:0/a-13:0/18:2(9Z,11Z)/i-13:0) (SMP49453); Cardiolipin Biosynthesis CL(i-12:0/a-13:0/18:2(9Z,11Z)/i-14:0) (SMP49454); Cardiolipin Biosynthesis CL(i-12:0/a-13:0/18:2(9Z,11Z)/i-15:0) (SMP49455); Cardiolipin Biosynthesis CL(i-12:0/a-13:0/18:2(9Z,11Z)/i-16:0) (SMP49456); Cardiolipin Biosynthesis CL(i-12:0/a-13:0/18:2(9Z,11Z)/i-17:0) (SMP49457); Cardiolipin Biosynthesis CL(i-12:0/a-13:0/18:2(9Z,11Z)/i-18:0) (SMP49458); Cardiolipin Biosynthesis CL(i-12:0/a-13:0/18:2(9Z,11Z)/i-19:0) (SMP49459); Cardiolipin Biosynthesis CL(i-12:0/a-13:0/18:2(9Z,11Z)/i-20:0) (SMP49460); Cardiolipin Biosynthesis CL(i-12:0/a-13:0/18:2(9Z,11Z)/i-21:0) (SMP49461); Cardiolipin Biosynthesis CL(i-12:0/a-13:0/18:2(9Z,11Z)/i-22:0) (SMP49462); Cardiolipin Biosynthesis CL(i-12:0/a-13:0/18:2(9Z,11Z)/i-24:0) (SMP49463); Cardiolipin Biosynthesis CL(i-12:0/a-13:0/a-13:0/18:2(9Z,11Z)) (SMP49464); Cardiolipin Biosynthesis CL(i-12:0/a-13:0/a-13:0/a-13:0) (SMP49465); Cardiolipin Biosynthesis CL(i-12:0/a-13:0/a-13:0/a-15:0) (SMP49466); Cardiolipin Biosynthesis CL(i-12:0/a-13:0/a-13:0/a-17:0) (SMP49467); Cardiolipin Biosynthesis CL(i-12:0/a-13:0/a-13:0/a-21:0) (SMP49468); Cardiolipin Biosynthesis CL(i-12:0/a-13:0/a-13:0/a-25:0) (SMP49469); Cardiolipin Biosynthesis CL(i-12:0/a-13:0/a-13:0/i-12:0) (SMP49470); Cardiolipin Biosynthesis CL(i-12:0/a-13:0/a-13:0/i-13:0) (SMP49471); Cardiolipin Biosynthesis CL(i-12:0/a-13:0/a-13:0/i-14:0) (SMP49472); Cardiolipin Biosynthesis CL(i-12:0/a-13:0/a-13:0/i-15:0) (SMP49473); Cardiolipin Biosynthesis CL(i-12:0/a-13:0/a-13:0/i-16:0) (SMP49474); Cardiolipin Biosynthesis CL(i-12:0/a-13:0/a-13:0/i-17:0) (SMP49475); Cardiolipin Biosynthesis CL(i-12:0/a-13:0/a-13:0/i-18:0) (SMP49476); Cardiolipin Biosynthesis CL(i-12:0/a-13:0/a-13:0/i-19:0) (SMP49477); Cardiolipin Biosynthesis CL(i-12:0/a-13:0/a-13:0/i-20:0) (SMP49478); Cardiolipin Biosynthesis CL(i-12:0/a-13:0/a-13:0/i-21:0) (SMP49479); Cardiolipin Biosynthesis CL(i-12:0/a-13:0/a-13:0/i-22:0) (SMP49480); Cardiolipin Biosynthesis CL(i-12:0/a-13:0/a-13:0/i-24:0) (SMP49481); Cardiolipin Biosynthesis CL(i-12:0/a-13:0/a-15:0/18:2(9Z,11Z)) (SMP49482); Cardiolipin Biosynthesis CL(i-12:0/a-13:0/a-15:0/a-13:0) (SMP49483); Cardiolipin Biosynthesis CL(i-12:0/a-13:0/a-15:0/a-15:0) (SMP49484); Cardiolipin Biosynthesis CL(i-12:0/a-13:0/a-15:0/a-17:0) (SMP49485); Cardiolipin Biosynthesis CL(i-12:0/a-13:0/a-15:0/a-21:0) (SMP49486); Cardiolipin Biosynthesis CL(i-12:0/a-13:0/a-15:0/a-25:0) (SMP49487); Cardiolipin Biosynthesis CL(i-12:0/a-13:0/a-15:0/i-12:0) (SMP49488); Cardiolipin Biosynthesis CL(i-12:0/a-13:0/a-15:0/i-13:0) (SMP49489); Cardiolipin Biosynthesis CL(i-12:0/a-13:0/a-15:0/i-14:0) (SMP49490); Cardiolipin Biosynthesis CL(i-12:0/a-13:0/a-15:0/i-15:0) (SMP49491); Cardiolipin Biosynthesis CL(i-12:0/a-13:0/a-15:0/i-16:0) (SMP49492); Cardiolipin Biosynthesis CL(i-12:0/a-13:0/a-15:0/i-17:0) (SMP49493); Cardiolipin Biosynthesis CL(i-12:0/a-13:0/a-15:0/i-18:0) (SMP49494); Cardiolipin Biosynthesis CL(i-12:0/a-13:0/a-15:0/i-19:0) (SMP49495); Cardiolipin Biosynthesis CL(i-12:0/a-13:0/a-15:0/i-20:0) (SMP49496); Cardiolipin Biosynthesis CL(i-12:0/a-13:0/a-15:0/i-21:0) (SMP49497); Cardiolipin Biosynthesis CL(i-12:0/a-13:0/a-15:0/i-22:0) (SMP49498); Cardiolipin Biosynthesis CL(i-12:0/a-13:0/a-15:0/i-24:0) (SMP49499); Cardiolipin Biosynthesis CL(i-12:0/a-13:0/a-17:0/18:2(9Z,11Z)) (SMP49500); Cardiolipin Biosynthesis CL(i-12:0/a-13:0/a-17:0/a-13:0) (SMP49501); Cardiolipin Biosynthesis CL(i-12:0/a-13:0/a-17:0/a-15:0) (SMP49502); Cardiolipin Biosynthesis CL(i-12:0/a-13:0/a-17:0/a-17:0) (SMP49503); Cardiolipin Biosynthesis CL(i-12:0/a-13:0/a-17:0/a-21:0) (SMP49504); Cardiolipin Biosynthesis CL(i-12:0/a-13:0/a-17:0/a-25:0) (SMP49505); Cardiolipin Biosynthesis CL(i-12:0/a-13:0/a-17:0/i-12:0) (SMP49506); Cardiolipin Biosynthesis CL(i-12:0/a-13:0/a-17:0/i-13:0) (SMP49507); Cardiolipin Biosynthesis CL(i-12:0/a-13:0/a-17:0/i-14:0) (SMP49508); Cardiolipin Biosynthesis CL(i-12:0/a-13:0/a-17:0/i-15:0) (SMP49509); Cardiolipin Biosynthesis CL(i-12:0/a-13:0/a-17:0/i-16:0) (SMP49510); Cardiolipin Biosynthesis CL(i-12:0/a-13:0/a-17:0/i-17:0) (SMP49511); Cardiolipin Biosynthesis CL(i-12:0/a-13:0/a-17:0/i-18:0) (SMP49512); Cardiolipin Biosynthesis CL(i-12:0/a-13:0/a-17:0/i-19:0) (SMP49513); Cardiolipin Biosynthesis CL(i-12:0/a-13:0/a-17:0/i-20:0) (SMP49514); Cardiolipin Biosynthesis CL(i-12:0/a-13:0/a-17:0/i-21:0) (SMP49515); Cardiolipin Biosynthesis CL(i-12:0/a-13:0/a-17:0/i-22:0) (SMP49516); Cardiolipin Biosynthesis CL(i-12:0/a-13:0/a-17:0/i-24:0) (SMP49517); Cardiolipin Biosynthesis CL(i-12:0/a-13:0/a-21:0/18:2(9Z,11Z)) (SMP49518); Cardiolipin Biosynthesis CL(i-12:0/a-13:0/a-21:0/a-13:0) (SMP49519); Cardiolipin Biosynthesis CL(i-12:0/a-13:0/a-21:0/a-15:0) (SMP49520); Cardiolipin Biosynthesis CL(i-12:0/a-13:0/a-21:0/a-17:0) (SMP49521); Cardiolipin Biosynthesis CL(i-12:0/a-13:0/a-21:0/a-21:0) (SMP49522); Cardiolipin Biosynthesis CL(i-12:0/a-13:0/a-21:0/a-25:0) (SMP49523); Cardiolipin Biosynthesis CL(i-12:0/a-13:0/a-21:0/i-12:0) (SMP49524); Cardiolipin Biosynthesis CL(i-12:0/a-13:0/a-21:0/i-13:0) (SMP49525); Cardiolipin Biosynthesis CL(i-12:0/a-13:0/a-21:0/i-14:0) (SMP49526); Cardiolipin Biosynthesis CL(i-12:0/a-13:0/a-21:0/i-15:0) (SMP49527); Cardiolipin Biosynthesis CL(i-12:0/a-13:0/a-21:0/i-16:0) (SMP49528); Cardiolipin Biosynthesis CL(i-12:0/a-13:0/a-21:0/i-17:0) (SMP49529); Cardiolipin Biosynthesis CL(i-12:0/a-13:0/a-21:0/i-18:0) (SMP49530); Cardiolipin Biosynthesis CL(i-12:0/a-13:0/a-21:0/i-19:0) (SMP49531); Cardiolipin Biosynthesis CL(i-12:0/a-13:0/a-21:0/i-20:0) (SMP49532); Cardiolipin Biosynthesis CL(i-12:0/a-13:0/a-21:0/i-21:0) (SMP49533); Cardiolipin Biosynthesis CL(i-12:0/a-13:0/a-21:0/i-22:0) (SMP49534); Cardiolipin Biosynthesis CL(i-12:0/a-13:0/a-21:0/i-24:0) (SMP49535); Cardiolipin Biosynthesis CL(i-12:0/a-13:0/a-25:0/18:2(9Z,11Z)) (SMP49536); Cardiolipin Biosynthesis CL(i-12:0/a-13:0/a-25:0/a-13:0) (SMP49537); Cardiolipin Biosynthesis CL(i-12:0/a-13:0/a-25:0/a-15:0) (SMP49538); Cardiolipin Biosynthesis CL(i-12:0/a-13:0/a-25:0/a-17:0) (SMP49539); Cardiolipin Biosynthesis CL(i-12:0/a-13:0/a-25:0/a-21:0) (SMP49540); Cardiolipin Biosynthesis CL(i-12:0/a-13:0/a-25:0/a-25:0) (SMP49541); Cardiolipin Biosynthesis CL(i-12:0/a-13:0/a-25:0/i-12:0) (SMP49542); Cardiolipin Biosynthesis CL(i-12:0/a-13:0/a-25:0/i-13:0) (SMP49543); Cardiolipin Biosynthesis CL(i-12:0/a-13:0/a-25:0/i-14:0) (SMP49544); Cardiolipin Biosynthesis CL(i-12:0/a-13:0/a-25:0/i-15:0) (SMP49545); Cardiolipin Biosynthesis CL(i-12:0/a-13:0/a-25:0/i-16:0) (SMP49546); Cardiolipin Biosynthesis CL(i-12:0/a-13:0/a-25:0/i-17:0) (SMP49547); Cardiolipin Biosynthesis CL(i-12:0/a-13:0/a-25:0/i-18:0) (SMP49548); Cardiolipin Biosynthesis CL(i-12:0/a-13:0/a-25:0/i-19:0) (SMP49549); Cardiolipin Biosynthesis CL(i-12:0/a-13:0/a-25:0/i-20:0) (SMP49550); Cardiolipin Biosynthesis CL(i-12:0/a-13:0/a-25:0/i-21:0) (SMP49551); Cardiolipin Biosynthesis CL(i-12:0/a-13:0/a-25:0/i-22:0) (SMP49552); Cardiolipin Biosynthesis CL(i-12:0/a-13:0/a-25:0/i-24:0) (SMP49553); Cardiolipin Biosynthesis CL(i-12:0/a-13:0/i-12:0/18:2(9Z,11Z)) (SMP49554); Cardiolipin Biosynthesis CL(i-12:0/a-13:0/i-12:0/a-13:0) (SMP49555); Cardiolipin Biosynthesis CL(i-12:0/a-13:0/i-12:0/a-15:0) (SMP49556); Cardiolipin Biosynthesis CL(i-12:0/a-13:0/i-12:0/a-17:0) (SMP49557); Cardiolipin Biosynthesis CL(i-12:0/a-13:0/i-12:0/a-21:0) (SMP49558); Cardiolipin Biosynthesis CL(i-12:0/a-13:0/i-12:0/a-25:0) (SMP49559); Cardiolipin Biosynthesis CL(i-12:0/a-13:0/i-12:0/i-12:0) (SMP49560); Cardiolipin Biosynthesis CL(i-12:0/a-13:0/i-12:0/i-13:0) (SMP49561); Cardiolipin Biosynthesis CL(i-12:0/a-13:0/i-12:0/i-14:0) (SMP49562); Cardiolipin Biosynthesis CL(i-12:0/a-13:0/i-12:0/i-15:0) (SMP49563)